One subsystem of Path2Models BMID000000141023, a genome-scale metabolic model of Vibrio vulnificus (strain MO6-24/O): 16 reactions and 25 genes.
The model assigns no subsystems; reactions are grouped by the KEGG pathway of their KEGG reaction, so a group may be only a fragment of its pathway. Arrows are two-way because the pipeline did not curate directions.

- D-xylulose 5-phosphate(2-) ⇌ D-ribulose 5-phosphate(2-) in the intracellular. D-Ribulose-5-phosphate 3-epimerase (EC 5.1.3.1), encoded by VVMO6_00328 or MetaCyc_GJJH_360_MONOMER.
- H(+) + diphosphate(3-) + UDP-D-glucose(2-) ⇌ H(+) + UTP (3-) + alpha-D-glucose 1-phosphate(2-) in the intracellular. UTP:alpha-D-glucose-1-phosphate uridylyltransferase (EC 2.7.7.9), encoded by VVMO6_00358 or MetaCyc_GJJH_402_MONOMER.
- D-glucopyranuronate ⇌ D-fructuronate in the intracellular. D-glucuronate aldose-ketose-isomerase (EC 5.3.1.12), encoded by VVMO6_04462.
- H(+) + NADH(2-) + D-fructuronate ⇌ D-mannonate + NAD(+) in the intracellular. D-Mannonate:NAD+ 5-oxidoreductase (EC 1.1.1.57), encoded by VVMO6_04461.
- H2O + 2-dehydro-3-deoxy-D-gluconate ⇌ D-mannonate in the intracellular. D-mannonate hydro-lyase (EC 4.2.1.8), encoded by VVMO6_04456 or MetaCyc_GJJH_4595_MONOMER.
- H2O + UDP-D-glucose(2-) + 2 NAD(+) ⇌ 3 H(+) + 2 NADH(2-) + UDP-alpha-D-glucuronate(3-) in the intracellular. UDP-glucose:NAD+ 6-oxidoreductase (EC 1.1.1.22), encoded by VVMO6_02763 or MetaCyc_GJJH_2876_MONOMER or MetaCyc_GJJH_2889_MONOMER.
- H(+) + NADH(2-) + 3-deoxy-D-glycero-hexo-2,5-diulosonate ⇌ 2-dehydro-3-deoxy-D-gluconate + NAD(+) in the intracellular. 2-Dehydro-3-deoxy-D-gluconate:NAD+ 5-oxidoreductase (EC 1.1.1.125, 1.1.1.127), encoded by VVMO6_04306 or VVMO6_04484 or MetaCyc_GJJH_4445_MONOMER.
- H2O + 2-dehydro-3-deoxy-D-gluconate ⇌ D-altronate in the intracellular. D-altronate hydro-lyase (2-dehydro-3-deoxy-D-gluconate-forming) (EC 4.2.1.7), no gene assigned.
- D-Tagaturonate ⇌ alpha-D-galacturonate in the intracellular. D-Galacturonate aldose-ketose-isomerase (EC 5.3.1.12), encoded by VVMO6_04462.
- 2 5-dehydro-4-deoxy-D-glucuronate ⇌ 4-(4-deoxy-alpha-D-gluc-4-enuronosyl)-D-galacturonate in the intracellular. 4-(4-deoxy-alpha-D-galact-4-enuronosyl)-D-galacturonate lyase (EC 4.2.2.6), encoded by VVMO6_04289 or MetaCyc_GJJH_4428_MONOMER.
- 4-(4-deoxy-alpha-D-gluc-4-enuronosyl)-D-galacturonate + Pectate ⇌ Pectate in the intracellular. (1->4)-alpha-D-galacturonan reducing-end-disaccharide-lyase (EC 4.2.2.2, 4.2.2.9), encoded by VVMO6_04295.
- H2O + NADP(+) + 2,5-dioxopentanoate ⇌ 2 H(+) + 2-oxoglutarate + NADPH in the intracellular. 2,5-dioxopentanoate:NADP+ 5-oxidoreductase (EC 1.2.1.-, 1.2.1.26, 1.2.1.3), encoded by VVMO6_04237.
- D-xylulose 5-phosphate(2-) ⇌ L-ribulose 5-phosphate(2-) in the intracellular. L-ribulose-5-phosphate 4-epimerase (EC 5.1.3.4), encoded by VVMO6_04474 or MetaCyc_GJJH_4613_MONOMER.
- L-xylulose 5-phosphate(2-) ⇌ L-ribulose 5-phosphate(2-) in the intracellular. L-ribulose-5-phosphate 3-epimerase (EC 5.-.-.-, 5.1.3.1, 5.1.3.22), encoded by VVMO6_04477 or MetaCyc_GJJH_4616_MONOMER.
- H(+) + 3-dehydro-L-gulonate 6-phosphate ⇌ L-xylulose 5-phosphate(2-) + CO(2) in the intracellular. 3-dehydro-L-gulonate-6-phosphate carboxy-lyase (EC 4.1.1.85), encoded by VVMO6_04476 or MetaCyc_GJJH_4615_MONOMER.
- 5-dehydro-4-deoxy-D-glucuronate ⇌ 3-deoxy-D-glycero-hexo-2,5-diulosonate in the intracellular. 5-Dehydro-4-deoxy-D-glucuronate ketol-isomerase (EC 5.3.1.17), encoded by MetaCyc_GJJH_4442_MONOMER.

Subsystem: Pentose and glucuronate interconversions